1596.253 (emmamglass/ProbioticsAndWomensHealth): Pyruvate metabolism
Organism: Lactobacillus gasseri
7 reactions and 7 genes.
The model file names no subsystems; reactions are grouped by the subsystem or pathway that their identifiers have in BiGG, VMH, KEGG or MetaCyc, so a group may be only a fragment of its pathway.
Gene identifiers with a prefix, such as opo:DSM2777_21220, appear to be sequence matches in KEGG and can belong to other species.

1. Glyoxalase Ii (rxn33079_c), EC 3.1.2.6
   (R)-S-Lactoylglutathione + H2O <=> GSH + D-Lactate + H+  (cytosol)
   Genes: opo:DSM2777_21220 or run:DR864_07440

2. D-Lactate Dehydrogenase (rxn34235_c), EC 1.1.1.28
   NAD + D-Lactate <=> NADH + Pyruvate + H+  (cytosol)
   Genes: lga:LGAS_0043

3. NTP:pyruvate O2-phosphotransferase (rxn01667_c), EC 2.7.1.40
   NTP + Pyruvate <=> NDP + Phosphoenolpyruvate + H+  (cytosol)
   Genes: lga:LGAS_0882

4. Phosphoenolpyruvate Carboxylase (rxn32421_c), EC 4.1.1.31
   H2O + CO2 + Phosphoenolpyruvate <=> Phosphate + Oxaloacetate + H+  (cytosol)
   Genes: lga:LGAS_1084

5. (S)-Lactate:oxaloacetate oxidoreductase (rxn01054_c), EC 1.1.99.7
   Oxaloacetate + L-Lactate <=> Pyruvate + L-Malate  (cytosol)

6. Pyruvate:oxygen 2-oxidoreductase (phosphorylating) (rxn00152_c), EC 1.2.3.3
   O2 + Phosphate + Pyruvate + H+ => H2O2 + Acetylphosphate + CO2  (cytosol)
   Genes: lga:LGAS_1893

7. Acylphosphatase (rxn34196_c), EC 3.6.1.7
   H2O + Acetylphosphate => Phosphate + Acetate + H+  (cytosol)
   Genes: lga:LGAS_1395